adenosine ribonucleotides de novo biosynthesis in Bifidobacterium animalis
Subsystem of YL2 (AGStecher/OMM12-Resource), a genome-scale metabolic model of Bifidobacterium animalis. It holds 5 reactions and 3 genes.

- H+ + ATP + AMP <-> 2 ADP in the cytosol. ATP:AMP phosphotransferase (EC 2.7.4.3), encoded by QQQ90534_1. KEGG R00127; MetaNetX MNXR95450.
- IMP + GTP + L-Aspartate -> 2 H+ + Phosphate + GDP + Adenylosuccinate in the cytosol. IMP:L-aspartate ligase (GDP-forming) (EC 6.3.4.4), encoded by QQQ89648_1. KEGG R01135; MetaNetX MNXR95495.
- Adenylosuccinate <-> AMP + Fumarate in the cytosol. N6-(1,2-dicarboxyethyl)AMP AMP-lyase (fumarate-forming) (EC 4.3.2.2), encoded by QQQ90317_1. KEGG R01083; MetaNetX MNXR95493.
- SAICAR <-> H+ + Fumarate + AICAR in the cytosol. 1-(5'-Phosphoribosyl)-5-amino-4-(N-succinocarboxamide)-imidazole AMP-lyase (EC 4.3.2.2), encoded by QQQ90317_1. MetaNetX MNXR95494.
- H+ + ATP + dAMP <-> ADP + dADP in the cytosol. ATP:dAMP phosphotransferase (EC 2.7.4.3), encoded by QQQ90534_1. KEGG R01547; MetaNetX MNXR96117.